One subsystem of AGORA2 Lactococcus garvieae Tac2, a genome-scale metabolic model of Lactococcus garvieae Tac2, version 2.01: 18 reactions and 3 genes.
Reactions are grouped by the subsystem they have in other AGORA2 strains.

1. Hydrolysis of L-alanyl-L-aspartate, EC 3.4.11.23
   L-alanyl-L-aspartate + Water ⇌ L-alanine + L-aspartate  (cytoplasm)
   Genes: C268_RS0110715 or WP_017371227.1 or C268_RS0102945

2. Hydrolysis of L-alanyl-L-glutamine, EC 3.4.11.23
   L-alanyl-L-glutamine + Water ⇌ L-alanine + L-glutamine  (cytoplasm)
   Genes: WP_017371227.1 or C268_RS0110715 or C268_RS0102945

3. Hydrolysis of L-alanyl-L-glutamate, EC 3.4.11.23
   L-alanyl-L-glutamate + Water ⇌ L-alanine + L-glutamate  (cytoplasm)
   Genes: C268_RS0110715 or WP_017371227.1 or C268_RS0102945

4. Hydrolysis of L-alanylglycine, EC 3.4.11.23
   L-alanylglycine + Water ⇌ L-alanine + Glycine  (cytoplasm)
   Genes: WP_017371227.1 or C268_RS0110715 or C268_RS0102945

5. Hydrolysis of L-alanyl-L-histidine, EC 3.4.11.23
   L-alanyl-L-histidine + Water ⇌ L-alanine + L-histidine  (cytoplasm)
   Genes: WP_017371227.1 or C268_RS0110715 or C268_RS0102945

6. Hydrolysis of L-alanyl-L-leucine, EC 3.4.11.23
   L-alanyl-L-leucine + Water ⇌ L-alanine + L-leucine  (cytoplasm)
   Genes: WP_017371227.1 or C268_RS0110715 or C268_RS0102945

7. Hydrolysis of L-alanyl-L-threonine, EC 3.4.11.23
   L-alanyl-L-threonine + Water ⇌ L-alanine + L-threonine  (cytoplasm)
   Genes: C268_RS0110715 or WP_017371227.1 or C268_RS0102945

8. Hydrolysis of L-methionyl-L-alanine, EC 3.4.11.23
   Water + L-methionyl-L-alanine ⇌ L-alanine + L-methionine  (cytoplasm)
   Genes: WP_017371227.1 or C268_RS0110715 or C268_RS0102945

9. Hydrolysis of Glycyl-L-methionine, EC 3.4.11.23
   Glycyl-L-methionine + Water ⇌ Glycine + L-methionine  (cytoplasm)
   Genes: C268_RS0110715 or WP_017371227.1 or C268_RS0102945

10. Hydrolysis of Glycyl-L-asparagine, EC 3.4.11.23
   Glycyl-L-asparagine + Water ⇌ L-asparagine + Glycine  (cytoplasm)
   Genes: C268_RS0110715 or WP_017371227.1 or C268_RS0102945

11. Hydrolysis of Glycyl-L-aspartate, EC 3.4.11.23
   Glycyl-L-aspartate + Water ⇌ L-aspartate + Glycine  (cytoplasm)
   Genes: C268_RS0110715 or WP_017371227.1 or C268_RS0102945

12. Hydrolysis of Glycyl-L-glutamine, EC 3.4.11.23
   Glycyl-L-glutamine + Water ⇌ L-glutamine + Glycine  (cytoplasm)
   Genes: WP_017371227.1 or C268_RS0110715 or C268_RS0102945

13. Hydrolysis of Glycyl-L-glutamate, EC 3.4.11.23
   Glycyl-L-glutamate + Water ⇌ L-glutamate + Glycine  (cytoplasm)
   Genes: C268_RS0110715 or WP_017371227.1 or C268_RS0102945

14. Hydrolysis of Glycylleucine, EC 3.4.11.2
   Glycylleucine + Water ⇌ Glycine + L-leucine  (cytoplasm)
   Genes: C268_RS0110715 or WP_017371227.1 or C268_RS0102945

15. Hydrolysis of Glycylphenylalanine, EC 3.4.11.2
   Glycylphenylalanine + Water ⇌ Glycine + L-phenylalanine  (cytoplasm)
   Genes: C268_RS0110715 or WP_017371227.1 or C268_RS0102945

16. Hydrolysis of Prolylglycine, EC 3.4.13.18
   Glycylproline + Water ⇌ Glycine + L-proline  (cytoplasm)
   Genes: C268_RS0110715 or WP_017371227.1 or C268_RS0102945

17. Hydrolysis of Glycyl-L-tyrosine, EC 3.4.11.23
   Glycyl-L-tyrosine + Water ⇌ Glycine + L-tyrosine  (cytoplasm)
   Genes: WP_017371227.1 or C268_RS0110715 or C268_RS0102945

18. Gly-Cys aminopeptidase
   Gly-Cys + Water → L-cysteine + Glycine  (cytoplasm)
   Genes: C268_RS0110715 or WP_017371227.1 or C268_RS0102945

Genes: C268_RS0110715, WP_017371227.1, C268_RS0102945

Subsystem: Peptide metabolism